Histidine metabolism in Acinetobacter baumannii NIPH 329
Subsystem of AGORA2 Acinetobacter baumannii NIPH 329, a genome-scale metabolic model of Acinetobacter baumannii NIPH 329, version 2.01. It holds 17 reactions and 21 genes.

1. ATP phosphoribosyltransferase (ATPPRT), EC 2.4.2.17
   ATP + 5-Phospho-alpha-D-ribose 1-diphosphate → Diphosphate + 1-(5-Phosphoribosyl)-ATP  (cytosol)
   Genes: 1217632.3.2420_2.peg

2. phosphoribosyl-ATP pyrophosphatase (PRATPP), EC 3.6.1.31
   H2O + 1-(5-Phosphoribosyl)-ATP → H+ + Diphosphate + 1-(5-Phosphoribosyl)-AMP  (cytosol)
   Genes: 1217632.3.3241_5_4.peg

3. phosphoribosyl-AMP cyclohydrolase (PRAMPC), EC 3.5.4.19
   H2O + 1-(5-Phosphoribosyl)-AMP → 1-(5-Phosphoribosyl)-5-[(5-phosphoribosylamino)methylideneamino]imidazole-4-carboxamide  (cytosol)
   Genes: 1217632.3.3241_5_4.peg

4. 1-(5-phosphoribosyl)-5-[(5-phosphoribosylamino)methylideneamino)imidazole-4-carboxamide isomerase (PRMICI), EC 5.3.1.16
   1-(5-Phosphoribosyl)-5-[(5-phosphoribosylamino)methylideneamino]imidazole-4-carboxamide ⇌ 5-[(5-phospho-1-deoxyribulos-1-ylamino)methylideneamino]-1-(5-phosphoribosyl)imidazole-4-carboxamide  (cytosol)
   Genes: 1217632.3.250_6.peg

5. Imidazole-glycerol-3-phosphate synthase (IG3PS), EC 2.4.2.-
   L-glutamine + 5-[(5-phospho-1-deoxyribulos-1-ylamino)methylideneamino]-1-(5-phosphoribosyl)imidazole-4-carboxamide → 5-Amino-1-(5-Phospho-D-ribosyl)imidazole-4-carboxamide + D-erythro-1-(Imidazol-4-yl)glycerol 3-phosphate + L-glutamate + H+  (cytosol)
   Genes: 1217632.3.253_7.peg

6. imidazoleglycerol-phosphate dehydratase (IGPDH), EC 4.2.1.19
   D-erythro-1-(Imidazol-4-yl)glycerol 3-phosphate → H2O + 3-(Imidazol-4-yl)-2-oxopropyl phosphate  (cytosol)
   Genes: 1217632.3.254_8.peg

7. Histidinol-phosphate aminotransferase (EC 2.6.1.9) (HSTPTr)
   2-Oxoglutarate + L-Histidinol phosphate ⇌ L-glutamate + 3-(Imidazol-4-yl)-2-oxopropyl phosphate  (cytosol)
   Genes: 1217632.3.2950_9.peg

8. histidinol-phosphatase (HISTP), EC 3.1.3.15
   H2O + L-Histidinol phosphate → L-Histidinol + phosphate  (cytosol)

9. histidinol dehydrogenase (HISTD), EC 1.1.1.23
   H2O + L-Histidinol + 2 NAD+ → 3 H+ + L-histidine + 2 NADH  (cytosol)
   Genes: 1217632.3.2951_15.peg

10. Histidase (HISD), EC 4.3.1.3
   L-histidine → Ammonium + Urocanate  (cytosol)
   Genes: F919_RS04655

11. Urocanase (URCN), EC 4.2.1.49
   H2O + Urocanate → 4-Imidazolone-5-propanoate  (cytosol)
   Genes: F919_RS04650

12. Imidazolonepropionase (IZPN), EC 3.5.2.7
   4-Imidazolone-5-propanoate + H2O → N-Formimidoyl-L-glutamate + H+  (cytosol)
   Genes: F919_RS04665

13. formimidoylglutamase (FGLU), EC 3.5.3.8
   N-Formimidoyl-L-glutamate + H2O + H+ → Formamide + L-glutamate  (cytosol)
   Genes: F919_RS04670

14. L-histidinol:NAD+ oxidoreductase (HISTDOX)
   L-Histidinol + NAD+ ⇌ H+ + L-Histidinal + NADH  (cytosol)
   Genes: F919_RS18930

15. L-histidinal:NAD+ oxidoreductase (HISTLOX)
   H2O + L-Histidinal + NAD+ → 2 H+ + L-histidine + NADH  (cytosol)
   Genes: F919_RS18930

16. Imidazole Acetaldeyde Dehydrogenase (IMACTD), EC 1.2.1.3
   H2O + imidazole-4-acetaldehyde + NAD+ → 2 H+ + imidazol-4-ylacetate + NADH  (cytosol)
   Genes: F919_RS15240 or F919_RS16540 or F919_RS17530 or F919_RS19845 or F919_RS12685 or F919_RS10785 or F919_RS09065

17. iad[c] amidohydrolase (INHINDH), EC 3.5.1.4
   H2O + Indole-3-acetamide → indole-3-acetate + Ammonium  (cytosol)
   Genes: F919_RS11265 or F919_RS17035